One subsystem of No description (dengxiao01/model_contorl), a genome-scale metabolic model of Schizosaccharomyces pombe 972h-: 5 reactions and 5 genes.
The model file names no subsystems; reactions are grouped by the subsystem or pathway that their identifiers have in BiGG, VMH, KEGG or MetaCyc, so a group may be only a fragment of its pathway.

1. mnxr100355, EC 4.4.1.5
   (R)-S-lactoylglutathione <-> methylglyoxal + glutathione  (generic compartment 1)
   Genes: glo1;SPBC12C2.12c;SPBC21D10.03c

2. mnxr102097, EC 1.1.1.38, 1.1.1.40, 4.1.1.112, 4.1.1.3, 4.1.1.32, 4.1.2.52, 4.1.3.16, 4.1.3.17, 4.1.3.39, 4.4.1.1
   CO2 + pyruvate <-> H(+) + oxaloacetate  (generic compartment 1)
   Genes: mae2;SPCC794.12c

3. mnxr190549, EC 2.3.1.226, 2.3.1.31, 2.3.3.10, 2.3.3.13, 3.1.2.1, 3.1.2.17, 3.1.2.2, 3.1.2.20, 3.1.2.23
   acetyl-CoA + H2O <-> H(+) + acetate + CoA  (generic compartment 1)
   Genes: ach1;SPAC1952.09c

4. mnxr145453, EC 1.13.12.4
   CO2 + acetate + H2O <-> (S)-lactate + O2  (generic compartment 1)
   Genes: SPOM_SPAPB1A11.03 [SPAPB1A11.03]

5. mnxr190571, EC 6.2.1.1, 6.2.1.17
   acetyl-CoA + diphosphate + AMP <-> acetate + ATP + CoA  (generic compartment 1)
   Genes: SPCC191.02c;SPCC417.14c

Genes: glo1;SPBC12C2.12c;SPBC21D10.03c, mae2;SPCC794.12c, SPOM_SPAPB1A11.03, ach1;SPAC1952.09c, SPCC191.02c;SPCC417.14c

Subsystem: Pyruvate metabolism